# Cardiolipin Biosynthesis CL(i-13:0/15:0/17:0/i-18:0) (SMP0311819)

Organism: Mus musculus
Category: Metabolite Pathway / Metabolic

## Description
Cardiolipin (CL) is an important component of the inner mitochondrial membrane where it constitutes about 20% of the total lipid composition. It is essential for the optimal function of numerous enzymes that are involved in mitochondrial energy metabolism (Wikipedia). Cardiolipin biosynthesis occurs mainly in the mitochondria, but there also exists an alternative synthesis route for CDP-diacylglycerol that takes place in the endoplasmic reticulum. This second route may supplement this pathway. All membrane-localized enzymes are coloured dark green in the image. First, dihydroxyacetone phosphate (or glycerone phosphate) from glycolysis is used by the cytosolic enzyme glycerol-3-phosphate dehydrogenase [NAD(+)] to synthesize sn-glycerol 3-phosphate. Second, the mitochondrial outer membrane enzyme glycerol-3-phosphate acyltransferase esterifies an acyl-group to the sn-1 position of sn-glycerol 3-phosphate to form 1-acyl-sn-glycerol 3-phosphate (lysophosphatidic acid or LPA). Third, the enzyme 1-acyl-sn-glycerol-3-phosphate acyltransferase converts LPA into phosphatidic acid (PA or 1,2-diacyl-sn-glycerol 3-phosphate) by esterifying an acyl-group to the sn-2 position of the glycerol backbone. PA is then transferred to the inner mitochondrial membrane to continue cardiolipin synthesis. Fourth, magnesium-dependent phosphatidate cytidylyltransferase catalyzes the conversion of PA into CDP-diacylglycerol. Fifth, CDP-diacylglycerol--glycerol-3-phosphate 3-phosphatidyltransferase synthesizes phosphatidylglycerophosphate (PGP). Sixth, phosphatidylglycerophosphatase and protein-tyrosine phosphatase dephosphorylates PGP to form phosphatidylglycerol (PG). Last, cardiolipin synthase catalyzes the synthesis of cardiolipin by transferring a phosphatidyl group from a second CDP-diacylglycerol to PG. It requires a divalent metal cation cofactor.

## References
PMID 3027100, PMID 3755721, PMID 3015943, PMID 1721057, PMID 16682971, PMID 16141072